tRNA-uridine 2-thiolation and selenation (bacteria) in Opitutus sp. GAS368
Subsystem of Opitutus_sp_GAS368 (AuReMe/HoloInteract), a genome-scale metabolic model of Opitutus sp. GAS368. It holds 3 reactions and 4 genes.

- L-cysteine + a [TusA]-L-cysteine => L-alanine + a [TusA sulfur-carrier protein]-S-sulfanyl-L-cysteine in the cytosol. cysteine desulfurase, encoded by BLU29_RS09570.
- glycine + an oxidized electron carrier + a 2-thiouridine34 in tRNA + GTP + a 5,10-methylenetetrahydrofolate + H2O => a 5-carboxymethylaminomethyl-2-thiouridine34 in tRNA + GDP + phosphate + a 7,8-dihydrofolate + 2 H+ + a reduced two electron carrier in the cytosol. tRNA uridine-5-carboxymethylaminomethyl(34) synthesis GTPase MnmE, encoded by (BLU29_RS07000) or (BLU29_RS06995).
- a uridine34 in tRNA + a [tRNA-uridine 2-sulfurtransferase]-S-sulfanyl-L-cysteine + ATP + a reduced two electron carrier => a 2-thiouridine34 in tRNA + a [tRNA-uridine 2-sulfurtransferase]-L-cysteine + AMP + diphosphate + an oxidized electron carrier + H+ in the cytosol. tRNA 2-thiouridine(34) synthase MnmA, encoded by BLU29_RS01230.